Glutathione metabolism in Ligilactobacillus salivarius
Subsystem of Lactobacillus salivarius strain KLW003 (Tjmoutinho/Lactobacillus), a genome-scale metabolic model of Ligilactobacillus salivarius. It holds 4 reactions and 5 genes.
The model file names no subsystems; reactions are grouped by the subsystem or pathway that their identifiers have in BiGG, VMH, KEGG or MetaCyc, so a group may be only a fragment of its pathway.

reaction | equation | compartment | EC | gene rule | PMID
L-cysteinylglycine dipeptidase | H2O + Cys-Gly <-> Glycine + L-Cysteine | cytosol | 3.4.11.1, 3.4.11.2, 3.4.11.23 | 1624__SBML_DOT^SBML_DOT__peg_._1933 or 1624__SBML_DOT^SBML_DOT__peg_._1749 | -
L-Glutamate:L-cysteine gamma-ligase (ADP-forming) | ATP + L-Glutamate + L-Cysteine -> ADP + Phosphate + H+ + gamma-Glutamylcysteine | cytosol | 6.3.2.2 | 1624__SBML_DOT^SBML_DOT__peg_._1687 | -
glutathione gamma-glutamylaminopeptidase | L-Glutamate + Cys-Gly -> H2O + GSH | cytosol | 2.3.2.2, 3.4.19.13 | - | -
Thiosulfate:thiol sulfurtransferase | 2 GSH + H2S2O3 <-> H+ + Sulfite + Oxidized glutathione + H2S | cytosol | 2.8.1.3 | 1624__SBML_DOT^SBML_DOT__peg_._1834 or 1624__SBML_DOT^SBML_DOT__peg_._267 | -